Path2Models BMID000000142152: Amino sugar and nucleotide sugar metabolism
Organism: Helicobacter pylori (strain F30)
24 reactions and 20 genes.
The model assigns no subsystems; reactions are grouped by the KEGG pathway of their KEGG reaction, so a group may be only a fragment of its pathway. Arrows are two-way because the pipeline did not curate directions.

- H(+) + diphosphate(3-) + UDP-D-glucose(2-) ⇌ H(+) + UTP (3-) + alpha-D-glucose 1-phosphate(2-) in the intracellular. UTP:alpha-D-glucose-1-phosphate uridylyltransferase (EC 2.7.7.9), encoded by HPF30_0682.
- alpha-D-glucose 6-phosphate(2-) ⇌ alpha-D-glucose 1-phosphate(2-) in the intracellular. alpha-D-Glucose 1-phosphate 1,6-phosphomutase (EC 5.4.2.10, 5.4.2.2, 5.4.2.5, 5.4.2.6, 5.4.2.8), encoded by HPF30_0122.
- H(+) + diphosphate(3-) + UDP-N-acetyl-alpha-D-glucosamine(2-) ⇌ H(+) + UTP (3-) + N-acetyl-alpha-D-glucosamine 1-phosphate(2-) in the intracellular. UTP:N-acetyl-alpha-D-glucosamine-1-phosphate uridylyltransferase (EC 2.7.7.23), encoded by HPF30_0648.
- H(+) + CoA + N-acetyl-alpha-D-glucosamine 1-phosphate(2-) ⇌ acetyl-CoA(4-) + alpha-D-glucosamine 1-phosphate(1-) in the intracellular. Acetyl-CoA:D-glucosamine-1-phosphate N-acetyltransferase (EC 2.3.1.157), encoded by HPF30_0648.
- H(+) + CoA + UDP-2,4-diacetamido-2,4,6-trideoxy-beta-L-altrose ⇌ acetyl-CoA(4-) + UDP-4-amino-4,6-dideoxy-N-acetyl-beta-L-altrosamine in the intracellular. acetyl-CoA:UDP-4-amino-4,6-dideoxy-N-acetyl-beta-L-altrosamine 4-N-acetyltransferase (EC 2.3.1.202), encoded by HPF30_0968.
- 2-oxoglutarate + UDP-4-amino-4,6-dideoxy-N-acetyl-beta-L-altrosamine ⇌ UDP-2-acetamido-2,6-dideoxy-beta-L-arabino-hex-4-ulose + L-glutamate in the intracellular. UDP-4-amino-4,6-dideoxy-N-acetyl-beta-L-altrosamine:2-oxoglutarate aminotransferase (EC 2.6.1.92), encoded by HPF30_0299.
- UDP-N-acetyl-alpha-D-glucosamine(2-) ⇌ UDP-2-acetamido-2,6-dideoxy-beta-L-arabino-hex-4-ulose + H2O in the intracellular. UDP-N-acetylglucosamine hydro-lyase (inverting; UDP-2-acetamido-2,6-dideoxy-beta-L-arabino-hexos-4-ulose-forming) (EC 4.2.1.115), encoded by HPF30_0491.
- L-glutamine zwitterion + beta-D-fructofuranose 6-phosphate(2-) ⇌ 2-ammonio-2-deoxy-D-glucopyranose 6-phosphate(1-) + L-glutamate in the intracellular. L-glutamine:D-fructose-6-phosphate isomerase (deaminating) (EC 2.6.1.16), encoded by HPF30_1403 or HPF30_0138.
- alpha-D-glucosamine 1-phosphate(1-) ⇌ 2-ammonio-2-deoxy-D-glucopyranose 6-phosphate(1-) in the intracellular. D-Glucosamine 1-phosphate 1,6-phosphomutase (EC 5.4.2.10, 5.4.2.2), encoded by HPF30_1225.
- H2O + 2-ammonio-2-deoxy-D-glucopyranose 6-phosphate(1-) ⇌ NH4(+) + beta-D-fructofuranose 6-phosphate(2-) in the intracellular. D-glucosamine-6-phosphate aminohydrolase (ketol isomerizing) (EC 3.5.99.6), encoded by HPF30_0138 or HPF30_1403.
- beta-D-fructofuranose 6-phosphate(2-) ⇌ alpha-D-glucose 6-phosphate(2-) in the intracellular. alpha-D-Glucose 6-phosphate ketol-isomerase (EC 5.3.1.9), encoded by HPF30_0224.
- H(+) + alpha-D-glucose 6-phosphate(2-) + ADP ⇌ ATP + alpha-D-glucose in the intracellular. ATP:alpha-D-glucose 6-phosphotransferase (EC 2.7.1.1, 2.7.1.2), encoded by HPF30_0286.
- an oligophosphate + alpha-D-glucose ⇌ an oligophosphate + alpha-D-glucose 6-phosphate(2-) in the intracellular. Polyphosphate:D-glucose 6-phosphotransferase (EC 2.7.1.63), encoded by HPF30_0286.
- alpha-D-mannose 1-phosphate(2-) ⇌ D-mannopyranose 6-phosphate(2-) in the intracellular. D-mannose 6-phosphate 1,6-phosphomutase (EC 5.4.2.8), encoded by HPF30_0122.
- H(+) + GDP-4-dehydro-6-deoxy-alpha-D-mannose(2-) + NADPH ⇌ GDP-beta-L-fucose(2-) + NADP(+) in the intracellular. GDP-L-fucose:NADP+ 4-oxidoreductase (3,5-epimerizing) (EC 1.1.1.271), encoded by HPF30_1254.
- H(+) + UDP-N-acetyl-3-O-(1-carboxylatovinyl)-alpha-D-glucosamine + NADPH ⇌ NADP(+) + UDP-N-acetyl-alpha-D-muramate in the intracellular. UDP-N-acetylmuramate:NADP+ oxidoreductase (EC 1.1.1.158), encoded by HPF30_1287.
- H(+) + NADH(2-) + UDP-N-acetyl-3-O-(1-carboxylatovinyl)-alpha-D-glucosamine ⇌ UDP-N-acetyl-alpha-D-muramate + NAD(+) in the intracellular. UDP-N-acetylmuramate:NADP+ oxidoreductase (EC 1.1.1.158), encoded by HPF30_1287.
- H(+) + NADH(2-) + UDP-2-acetamido-2-deoxy-alpha-D-ribo-hex-3-uluronate ⇌ UDP-N-2-acetamido-2-deoxy-alpha-D-glucuronate + NAD(+) in the intracellular. UDP-N-acetyl-2-amino-2-deoxy-alpha-D-glucuronate:NAD+ 3-oxidoreductase (EC 1.1.1.-, 1.1.1.335), encoded by HPF30_0654.
- H2O + GDP-4-dehydro-6-deoxy-alpha-D-mannose(2-) ⇌ GDP-alpha-D-mannose in the intracellular. GDP-mannose 4,6-hydro-lyase (GDP-4-dehydro-6-deoxy-D-mannose-forming) (EC 4.2.1.47), encoded by HPF30_1255.
- UDP-D-glucose(2-) ⇌ UDP-alpha-D-galactose in the intracellular. UDP-glucose 4-epimerase (EC 5.1.3.2), encoded by HPF30_0294.
- H(+) + diphosphate(3-) + CMP-N-acetyl-beta-neuraminate ⇌ N-acetylneuraminate + CTP(3-) in the intracellular. CTP:N-acetylneuraminate cytidylyltransferase (EC 2.7.7.43), encoded by HPF30_0969 or HPF30_0970.
- H(+) + diphosphate(3-) + CMP-N-glycoloyl-beta-neuraminate(2-) ⇌ N-glycoloylneuraminate + CTP(3-) in the intracellular. CTP:N-glycoloylneuraminate cytidylyltransferase (EC 2.7.7.43), encoded by HPF30_0969 or HPF30_0970.
- UDP-N-acetyl-alpha-D-glucosamine(2-) + phosphoenolpyruvate ⇌ UDP-N-acetyl-3-O-(1-carboxylatovinyl)-alpha-D-glucosamine + phosphate in the intracellular. Phosphoenolpyruvate:UDP-N-acetyl-D-glucosamine 1-carboxyvinyl-transferase (EC 2.5.1.7), encoded by HPF30_0680.
- H2O + 2,4-diacetamido-2,4,6-trideoxy-beta-L-altrose + phosphoenolpyruvate ⇌ pseudaminate + phosphate in the intracellular. phosphoenolpyruvate:2,4-bis(acetylamino)-2,4,6-trideoxy-beta-L-altropyranose transferase (phosphate-hydrolysing, 2,7-acetylamino-transfering, 2-carboxy-2-oxoethyl-forming) (EC 2.5.1.97), encoded by HPF30_1116.

Genes: HPF30_0224, HPF30_0122, HPF30_0286, HPF30_0682, HPF30_1254, HPF30_1255, HPF30_0294, HPF30_1403, HPF30_0138, HPF30_0648, HPF30_0969, HPF30_0970, HPF30_1225, HPF30_0680, HPF30_1287, HPF30_0491, HPF30_0299, HPF30_0968, HPF30_1116, HPF30_0654